# Biosynthesis of amino acids - Pseudomonas sp. 31-12
KEGG pathway pssz01230
Organism: Pseudomonas sp. 31-12 (Prokaryotes > Bacteria > other Gammaproteobacteria > Pseudomonas)
Genes are placed on KEGG's reference pathway by orthology. The organism may not use every step.
Only part of this genome's gene assignments is listed here.
Class: Pathway map

Citrate cycle, first carbon oxidation, oxaloacetate => 2-oxoglutarate (module M00010, complete in this genome)
Step 1: Oxaloacetate + Acetyl-CoA => Citrate. Citrate + CoA <=> Acetyl-CoA + H2O + Oxaloacetate (R00351, EC 2.3.3.5). Catalysed by 2-methylcitrate synthase: DJ564_10345.
Step 2: Citrate => Isocitrate. Citrate <=> cis-Aconitate + H2O (R01325, EC 4.2.1.3). Catalysed by aconitate hydratase 2 / 2-methylisocitrate dehydratase: acnB (DJ564_14275). Then: Isocitrate <=> cis-Aconitate + H2O (R01900, EC 4.2.1.3). Catalysed by aconitate hydratase 2 / 2-methylisocitrate dehydratase: acnB. Alternatively: Citrate <=> Isocitrate (R01324, EC 4.2.1.3). Catalysed by aconitate hydratase 2 / 2-methylisocitrate dehydratase: acnB.
Step 3: Isocitrate => 2-Oxoglutarate. Reaction R01899 then R00268 or R00267 or R00709.

Further reactions
* 4-Phospho-L-aspartate => L-Aspartate 4-semialdehyde. L-Aspartate 4-semialdehyde + Orthophosphate + NADP+ <=> 4-Phospho-L-aspartate + NADPH + H+ (R02291, EC 1.2.1.11). Catalysed by aspartate-semialdehyde dehydrogenase: asd (DJ564_21760).
* 2,3,4,5-Tetrahydrodipicolinate => N-Succinyl-2-L-amino-6-oxoheptanedioate. Succinyl-CoA + 2,3,4,5-Tetrahydrodipicolinate + H2O <=> CoA + N-Succinyl-2-L-amino-6-oxoheptanedioate (R04365, EC 2.3.1.117). Catalysed by 2,3,4,5-tetrahydropyridine-2,6-dicarboxylate N-succinyltransferase: dapD (DJ564_06755).
* L-Homoserine => O-Phospho-L-homoserine. ATP + L-Homoserine <=> ADP + O-Phospho-L-homoserine (R01771, EC 2.7.1.39). Catalysed by phosphoserine / homoserine phosphotransferase: thrH (DJ564_10305).
* L-Glutamate => N-Acetyl-L-glutamate. Acetyl-CoA + L-Glutamate <=> CoA + N-Acetyl-L-glutamate (R00259, EC 2.3.1.1). Catalysed by amino-acid N-acetyltransferase: argA (DJ564_31190).
* N-Acetyl-L-glutamate => N-Acetyl-L-glutamate 5-phosphate. ATP + N-Acetyl-L-glutamate <=> ADP + N-Acetyl-L-glutamate 5-phosphate (R02649, EC 2.7.2.8). Catalysed by acetylglutamate kinase: argB (DJ564_00125).
* N-(L-Arginino)succinate => L-Arginine + Fumarate. N-(L-Arginino)succinate <=> Fumarate + L-Arginine (R01086, EC 4.3.2.1). Catalysed by argininosuccinate lyase: argH (DJ564_31515).
* 3-Dehydroquinate => 3-Dehydroshikimate. 3-Dehydroquinate <=> 3-Dehydroshikimate + H2O (R03084, EC 4.2.1.10). Catalysed by 3-dehydroquinate dehydratase II: aroQ (DJ564_04220), aroQ (DJ564_28440).
* D-Glyceraldehyde 3-phosphate <=> 3-Phospho-D-glyceroyl phosphate. D-Glyceraldehyde 3-phosphate + Orthophosphate + NAD+ <=> 3-Phospho-D-glyceroyl phosphate + NADH + H+ (R01061, EC 1.2.1.12). Catalysed by glyceraldehyde 3-phosphate dehydrogenase (phosphorylating): DJ564_10880.
* 3-Phospho-D-glyceroyl phosphate <=> 3-Phospho-D-glycerate. ATP + 3-Phospho-D-glycerate <=> ADP + 3-Phospho-D-glyceroyl phosphate (R01512, EC 2.7.2.3). Catalysed by phosphoglycerate kinase: pgk (DJ564_30380).
* Phosphoenolpyruvate => Pyruvate. ATP + Pyruvate <=> ADP + Phosphoenolpyruvate (R00200, EC 2.7.1.40). Catalysed by pyruvate kinase: pyk (DJ564_09440), pyk (DJ564_25780).
* L-Threonine => 2-Oxobutanoate. L-Threonine <=> 2-Oxobutanoate + Ammonia (R00996, EC 4.3.1.19). Catalysed by threonine dehydratase: ilvA (DJ564_15515), ilvA (DJ564_30995).
* Chorismate => Anthranilate. Chorismate + Ammonia <=> Anthranilate + Pyruvate + H2O (R00985, EC 4.1.3.27). Catalysed by anthranilate synthase component I: DJ564_29605.
* Chorismate => Anthranilate. Chorismate + L-Glutamine <=> Anthranilate + Pyruvate + L-Glutamate (R00986, EC 4.1.3.27). Catalysed by anthranilate synthase component I: DJ564_29605.
* (R)-2-Methylmalate => 2-Methylmaleate. (R)-2-Methylmalate <=> 2-Methylmaleate + H2O (R03896, EC 4.2.1.35). Catalysed by 3-isopropylmalate/(R)-2-methylmalate dehydratase small subunit: leuD (DJ564_21775).
* 2-Methylmaleate => D-erythro-3-Methylmalate. 2-Methylmaleate + H2O <=> D-erythro-3-Methylmalate (R03898, EC 4.2.1.35). Catalysed by 3-isopropylmalate/(R)-2-methylmalate dehydratase small subunit: leuD.
* D-erythro-3-Methylmalate => 2-Oxobutanoate. 2-Oxobutanoate + CO2 + NADH + H+ <=> D-erythro-3-Methylmalate + NAD+ (R00994, EC 1.1.1.85). Catalysed by 3-isopropylmalate dehydrogenase: leuB (DJ564_21765).
* O-Phospho-L-serine => L-Serine. O-Phospho-L-serine + H2O <=> L-Serine + Orthophosphate (R00582, EC 3.1.3.3). Catalysed by phosphoserine phosphatase: serB (DJ564_03575); phosphoserine / homoserine phosphotransferase: thrH.
* L-Serine + L-Homocysteine => L-Cystathionine. L-Serine + L-Homocysteine <=> L-Cystathionine + H2O (R01290, EC 4.2.1.22). Catalysed by cystathionine beta-synthase: DJ564_09645.
* Phosphoribosyl-AMP => 5-(5-Phospho-D-ribosylaminoformimino)-1-(5-phosphoribosyl)-imidazole-4-carboxamide. Phosphoribosyl-AMP + H2O <=> 5-(5-Phospho-D-ribosylaminoformimino)-1-(5-phosphoribosyl)-imidazole-4-carboxamide (R04037, EC 3.5.4.19). Catalysed by phosphoribosyl-AMP cyclohydrolase: DJ564_02890.
* Pyruvate => Oxaloacetate. ATP + Pyruvate + HCO3- <=> ADP + Orthophosphate + Oxaloacetate (R00344, EC 6.4.1.1). Catalysed by pyruvate carboxylase subunit B: oadA (DJ564_00570).
* alpha-Isopropylmalate => (2R,3S)-3-Isopropylmalate. (2R,3S)-3-Isopropylmalate <=> alpha-Isopropylmalate (R10170, EC 4.2.1.33). Catalysed by 3-isopropylmalate/(R)-2-methylmalate dehydratase small subunit: leuD.
* (2R,3S)-3-Isopropylmalate => 4-Methyl-2-oxopentanoate. (2R,3S)-3-Isopropylmalate + NAD+ <=> 4-Methyl-2-oxopentanoate + CO2 + NADH + H+ (R10052, EC 1.1.1.85). Catalysed by 3-isopropylmalate dehydrogenase: leuB.
* L-Serine => Pyruvate. L-Serine <=> Pyruvate + Ammonia (R00220, EC 4.3.1.19). Catalysed by threonine dehydratase: ilvA.
* 2-Oxoglutarate <=> L-Glutamate. L-Alanine + 2-Oxoglutarate <=> Pyruvate + L-Glutamate (R00258, EC 2.6.1.2). Catalysed by alanine-synthesizing transaminase: DJ564_23015.
* L-Histidinol => L-Histidine. L-Histidinol + 2 NAD+ + H2O <=> L-Histidine + 2 NADH + 2 H+ (R01158, EC 1.1.1.23). Catalysed by histidinol dehydrogenase: hisD (DJ564_05530).

Modules complete in this genome
* Histidine biosynthesis, PRPP => histidine (M00026)
* Citrate cycle, first carbon oxidation, oxaloacetate => 2-oxoglutarate (M00010)
* Lysine biosynthesis, succinyl-DAP pathway, aspartate => lysine (M00016)
* Isoleucine biosynthesis, threonine => 2-oxobutanoate => isoleucine (M00570)
